One subsystem of MegaModel for ASV00001 from 2 GCFs (ModelSEED/ProjectNotebooks), a genome-scale metabolic model of an organism or community that the file does not name: 7 reactions and 11 genes.
The model file names no subsystems; reactions are grouped by the subsystem or pathway that their identifiers have in BiGG, VMH, KEGG or MetaCyc, so a group may be only a fragment of its pathway.

1. diaminopimelate epimerase, EC 5.1.1.7
   LL-2,6-Diaminoheptanedioate <-> meso-2,6-Diaminoheptanedioate  (cytosol)
   Genes: A4V09_RS01520 or A4V09_RS23850

2. diaminopimelate decarboxylase, EC 4.1.1.20
   meso-2,6-Diaminoheptanedioate + H+ -> L-lysine + CO2  (cytosol)
   Genes: A4V09_RS12460 or A4V09_RS03170 or A4V09_RS07245

3. Lysine 2,3-aminomutase (EC 5.4.3.2)
   L-lysine <-> (3S)-3,6-Diaminohexanoate  (cytosol)
   Genes: A4V09_RS17780

4. homoserine dehydrogenase (NADPH), EC 1.1.1.3
   L-homoserine + NADP+ <-> L-Aspartate 4-semialdehyde + H+ + NADPH  (cytosol)
   Genes: A4V09_RS23100 or A4V09_RS10410

5. aspartate-semialdehyde dehydrogenase, EC 1.2.1.11
   L-Aspartate 4-semialdehyde + NADP+ + phosphate <-> 4-Phospho-L-aspartate + H+ + NADPH  (cytosol)
   Genes: A4V09_RS04450

6. succinyldiaminopimelate transaminase, EC 2.6.1.17
   N-Succinyl-LL-2,6-diaminoheptanedioate + 2-Oxoglutarate <-> N-Succinyl-2-L-amino-6-oxoheptanedioate + L-glutamate  (cytosol)
   Genes: A4V09_RS13650

7. Threonine Synthase, EC 4.2.3.1
   O-phosphonato-L-homoserine(2-) + H2O -> phosphate + L-threonine  (cytosol)
   Genes: A4V09_RS08555

Genes: A4V09_RS04450, A4V09_RS12460, A4V09_RS03170, A4V09_RS07245, A4V09_RS01520, A4V09_RS23850, A4V09_RS23100, A4V09_RS10410, A4V09_RS17780, A4V09_RS13650, A4V09_RS08555

Subsystem: Threonine and Lysine Metabolism